Amino sugar and nucleotide sugar metabolism in [Ruminococcus] lactaris
Subsystem of 46228.0 (lanl/friendlyNets), a genome-scale metabolic model of [Ruminococcus] lactaris. It holds 11 reactions and 11 genes.
The model file names no subsystems; reactions are grouped by the subsystem or pathway that their identifiers have in BiGG, VMH, KEGG or MetaCyc, so a group may be only a fragment of its pathway.

reaction | equation | compartment | EC | gene rule | PMID
rxn01484_c0: N-Acetyl-D-glucosamine-6-phosphate amidohydrolase | N-Acetyl-D-glucosamine 6-phosphate + H2O <-> Acetate + D-Glucosamine phosphate | cytosol | 3.5.1.25 | WP_023921160.1 | -
rxn00552_c0: D-glucosamine-6-phosphate aminohydrolase (ketol isomerizing) | H2O + D-Glucosamine phosphate -> NH3 + D-fructose-6-phosphate | cytosol | 3.5.99.6 | WP_005611617.1 | -
rxn01485_c0: D-Glucosamine 1-phosphate 1,6-phosphomutase | D-Glucosamine1-phosphate <-> D-Glucosamine phosphate | cytosol | 5.4.2.10 | WP_023921709.1 | -
rxn02285_c0: UDP-N-acetylmuramate:NADP+ oxidoreductase | NADP + UDP-MurNAc <-> UDP-N-acetylglucosamine enolpyruvate + NADPH + H+ | cytosol | 1.1.1.158, 1.3.1.98 | WP_270187348.1 | -
rxn00016_c0: chitobiose N-acetylglucosaminohydrolase | Chitobiose + H2O -> 2 N-Acetyl-D-glucosamine | cytosol | 3.2.1.52 | WP_226969732.1 or WP_270187864.1 or WP_270187550.1 or WP_270187933.1 | -
rxn03638_c0: Acetyl-CoA:D-glucosamine-1-phosphate N-acetyltransferase | D-Glucosamine1-phosphate + Acetyl-CoA -> N-Acetyl-D-glucosamine1-phosphate + CoA + H+ | cytosol | 2.3.1.157 | WP_270188071.1 | -
rxn00293_c0: UTP:N-acetyl-alpha-D-glucosamine-1-phosphate uridylyltransferase | UTP + N-Acetyl-D-glucosamine1-phosphate -> PPi + UDP-N-acetylglucosamine | cytosol | 2.7.7.23 | WP_270188071.1 | -
rxn00292_c0: UDP-N-acetyl-D-glucosamine 2-epimerase | H2O + UDP-N-acetylglucosamine -> N-Acetyl-D-mannosamine + UDP | cytosol | 3.2.1.183, 5.1.3.14 | WP_005610886.1 | -
rxn00297_c0: UDP-N-acetyl-D-glucosamine 2-epimerase | UDP-N-acetylglucosamine <-> UDP-N-acetyl-D-mannosamine | cytosol | 5.1.3.14 | WP_005610886.1 | -
rxn00461_c0: Phosphoenolpyruvate:UDP-N-acetyl-D-glucosamine 1-carboxyvinyl-transferase | UDP-N-acetylglucosamine + Phosphoenolpyruvate -> Phosphate + UDP-N-acetylglucosamine enolpyruvate | cytosol | 2.5.1.7 | WP_005609516.1 | -
rxn00295_c0: UDP-N-acetyl-D-glucosamine 4-epimerase | UDP-N-acetylglucosamine -> UDP-N-acetyl-D-galactosamine | cytosol | 5.1.3.2, 5.1.3.7 | - | -

Genes: WP_005610886.1, WP_023921160.1, WP_005611617.1, WP_270187348.1, WP_005609516.1, WP_226969732.1, WP_270187864.1, WP_270187550.1, WP_270187933.1, WP_270188071.1, WP_023921709.1